Respiration in Helicobacter pylori GAM250AFi
Subsystem of AGORA2 Helicobacter pylori GAM250AFi, a genome-scale metabolic model of Helicobacter pylori GAM250AFi, version 2.01. It holds 6 reactions and 6 genes.
Reactions are grouped by the subsystem they have in other AGORA2 strains.

1. ATP synthase (four protons for one ATP), periplasmatic
   ADP [cytoplasm] + 4 H+ [periplasm] + phosphate [cytoplasm] → ATP [cytoplasm] + H2O [cytoplasm] + 3 H+ [cytoplasm]

2. cytochrome-c oxidase (2 protons), EC 1.9.3.1
   2 Ferrocytochrome C + 2 H+ + 0.5 O2 → 2 Ferricytochrome c + H2O  (cytoplasm)
   Genes: HMPREF1411_RS06285 or HMPREF1411_RS06280 or HMPREF1411_RS06275 or HMPREF1411_RS06270
   MetaNetX MNXR68605

3. Cytochrome oxidase, proton pump (Menaquinol), periplasmatic
   4 H+ [cytoplasm] + Menaquinol 8 [cytoplasm] + 0.5 O2 [cytoplasm] → H2O [cytoplasm] + 4 H+ [periplasm] + Menaquinone 8 [cytoplasm]

4. Fe2 NAD oxidoreductase
   2 Fe2+ + H+ + NAD+ ⇌ 2 Fe3+ + NADH  (cytoplasm)
   Genes: HMPREF1411_RS07290
   MetaNetX MNXR7459

5. flavin reductase (NAD), EC 1.5.1.36, 1.5.1.41
   H+ + NADH + Riboflavin → NAD+ + Reduced riboflavin  (cytoplasm)
   Genes: HMPREF1411_RS05225
   MetaNetX MNXR82867

6. NADH dehydrogenase (ubiquinone-8 & 3.5 protons), periplasmatic
   4.5 H+ [cytoplasm] + NADH [cytoplasm] + Ubiquinone-8 [cytoplasm] → 3.5 H+ [periplasm] + NAD+ [cytoplasm] + Ubiquinol-8 [cytoplasm]